De Novo Purine Biosynthesis in Shewanella frigidimarina NCIMB 400
Subsystem of Shewanella_frigidimarina_NCIMB_400_SEED_model (yw595/SEED), a genome-scale metabolic model of Shewanella frigidimarina NCIMB 400. It holds 12 reactions and 12 genes.

reaction | equation | compartment | EC | gene rule | PMID
ATP:D-ribose-5-phosphate pyrophosphotransferase | ATP + ribose-5-phosphate <=> AMP + PRPP | cytosol | 2.7.6.1 | peg.683 | -
5-Phosphoribosylamine:pyrophosphate phosphoribosyltransferase | H2O + L-Glutamine + PRPP => PPi + L-Glutamate + 5-Phosphoribosylamine | cytosol | 2.4.2.14 | peg.1351 | -
5-Phospho-D-ribosylamine:glycine ligase (ADP-forming) | ATP + Glycine + 5-Phosphoribosylamine => ADP + Phosphate + H+ + GAR | cytosol | 6.3.4.13 | peg.472 | -
glycinamide ribonucleotide transformylase | ATP + Formate + GAR => ADP + Phosphate + H+ + N-Formyl-GAR | cytosol | 2.1.2.- | peg.2947 | -
5'-Phosphoribosylformylglycinamide:L-glutamine amido-ligase | H2O + ATP + L-Glutamine + N-Formyl-GAR => ADP + Phosphate + L-Glutamate + H+ + 5'-Phosphoribosylformylglycinamidine | cytosol | 6.3.5.3 | peg.1090 | -
2-(Formamido)-N1-(5-phosphoribosyl)acetamidine cyclo-ligase | ATP + 5'-Phosphoribosylformylglycinamidine <=> ADP + Phosphate + H+ + AIR | cytosol | 6.3.3.1 | peg.1405 | -
10-Formyltetrahydrofolate:5'-phosphoribosylglycinamide | 10-Formyltetrahydrofolate + GAR <=> H+ + Tetrahydrofolate + N-Formyl-GAR | cytosol | 2.1.2.2 | peg.1404 | -
10-Formyltetrahydrofolate:5'-phosphoribosyl-5-amino-4- | 10-Formyltetrahydrofolate + AICAR <=> Tetrahydrofolate + FAICAR | cytosol | 2.1.2.3 | peg.473 | -
IMP 1,2-hydrolase (decyclizing) | H2O + IMP <=> FAICAR | cytosol | 2.1.2.3, 3.5.4.10 | peg.473 | -
1-(5-Phospho-D-ribosyl)-5-amino-4-imidazolecarboxylate carboxy-lyase | H+ + 5'-Phosphoribosyl-4-carboxy-5-aminoimidazole => CO2 + AIR | cytosol | 4.1.1.21 | peg.1025 and peg.1026 | -
1-(5-Phosphoribosyl)-5-amino-4-carboxyimidazole:L-aspartate ligase | ATP + L-Aspartate + 5'-Phosphoribosyl-4-carboxy-5-aminoimidazole => ADP + Phosphate + 2 H+ + SAICAR | cytosol | 6.3.2.6 | peg.3540 | -
1-(5'-Phosphoribosyl)-5-amino-4-(N-succinocarboxamide)-imidazole | SAICAR <=> Fumarate + AICAR | cytosol | 4.3.2.2 | peg.2190 | -

Genes: peg.1090, peg.1405, peg.1351, peg.683, peg.2947, peg.473, peg.1025, peg.1026, peg.1404, peg.472, peg.2190, peg.3540